820.5511 (emmamglass/PATHGENN): Cyanoamino acid metabolism
Organism: Bacteroides uniformis
3 reactions and 24 genes.
The model file names no subsystems; reactions are grouped by the subsystem or pathway that their identifiers have in BiGG, VMH, KEGG or MetaCyc, so a group may be only a fragment of its pathway.
The model names genes by KEGG entries, such as pary:A4V02_09075. These are probably homologs, not this organism's own genes.

- H2O + (R)-Prunasin <-> Mandelonitrile + ALPHA-D-GLUCOSE in the cytosol. (R)-Prunasin beta-D-glucohydrolase (EC 3.2.1.118), encoded by pary:A4V02_09075 or bun:Bun01g_10250 or salh:HMF8227_00894 or bis:DXK01_002960 or bun:Bun01g_08610 or bun:Bun01g_04130 or bun:Bun01g_10580 or bun:Bun01g_17020 or bun:Bun01g_09300 or bun:Bun01g_05130 or bun:Bun01g_20710 or bfs:BF9343_2818 or bun:Bun01g_10200 or bun:Bun01g_01090 or bdh:GV66_00745 or bhf:C3V43_10840 or bun:Bun01g_04100 or bun:Bun01g_32460 or bun:Bun01g_36040 or bun:Bun01g_32470 or bun:Bun01g_10240 or bun:Bun01g_16400.
- (R)-Prunasin + ALPHA-D-GLUCOSE <-> (R)-Amygdalin + H2O in the cytosol. amygdalin beta-glucosidase (EC 3.2.1.117), encoded by pary:A4V02_09075 or bun:Bun01g_10250 or salh:HMF8227_00894 or bis:DXK01_002960 or bun:Bun01g_08610 or bun:Bun01g_04130 or bun:Bun01g_10580 or bun:Bun01g_17020 or bun:Bun01g_09300 or bun:Bun01g_05130 or bun:Bun01g_20710 or bfs:BF9343_2818 or bun:Bun01g_10200 or bun:Bun01g_01090 or bdh:GV66_00745 or bhf:C3V43_10840 or bun:Bun01g_04100 or bun:Bun01g_32460 or bun:Bun01g_36040 or bun:Bun01g_32470 or bun:Bun01g_10240 or bun:Bun01g_16400.
- L-3-Cyanoalanine + L-Glutamate <-> gamma-Glutamyl-beta-cyanoalanine + H2O in the cytosol. (5-Glutamyl)-peptide:amino-acid 5-glutamyltransferase (EC 2.3.2.2), encoded by abac:LuPra_05588 or hpaz:K756_11830.